One subsystem of AAA028I14 (joshamilton/Hamilton_acI_2017), a genome-scale metabolic model of an organism or community that the file does not name: 7 reactions and 2 genes.
The model file names no subsystems; reactions are grouped by the subsystem or pathway that their identifiers have in BiGG, VMH, KEGG or MetaCyc, so a group may be only a fragment of its pathway.

- 1-Hydroxy-2-methyl-2-butenyl 4-diphosphate => Isopentenyldiphosphate in the cytosol. isopentenyl-diphosphate:NAD(P)+ oxidoreductase (EC 1.17.1.2), encoded by AAA028I14_CDS_1340.
- Isopentenyldiphosphate + Farnesyldiphosphate => Geranylgeranyl diphosphate in the cytosol. trans,trans-Farnesyl-diphosphate:isopentenyl-diphosphate (EC 2.5.1.29), encoded by AAA028I14_CDS_876.
- Isopentenyldiphosphate + Geranyldiphosphate => Farnesyldiphosphate in the cytosol. Geranyl-diphosphate:isopentenyl-diphosphate geranyltrans-transferase (EC 2.5.1.10), encoded by unknown genes and AAA028I14_CDS_876 and unknown gene.
- Isopentenyldiphosphate + DMAPP => Geranyldiphosphate in the cytosol. Dimethylallyl-diphosphate:isopentenyl-diphosphate (EC 2.5.1.1), encoded by unknown genes and AAA028I14_CDS_876 and unknown gene.
- 1-Hydroxy-2-methyl-2-butenyl 4-diphosphate => DMAPP in the cytosol. dimethyallyl diphosphate:NADP+ oxidoreductase (EC 1.17.1.2), encoded by AAA028I14_CDS_1340.
- 1-Hydroxy-2-methyl-2-butenyl 4-diphosphate => Isopentenyldiphosphate in the cytosol. 1-hydroxy-2-methyl-2-(E)-butenyl 4-diphosphate reductase (ipdp) (EC 1.17.1.2), encoded by AAA028I14_CDS_1340.
- 1-Hydroxy-2-methyl-2-butenyl 4-diphosphate => DMAPP in the cytosol. 1-hydroxy-2-methyl-2-(E)-butenyl 4-diphosphate reductase (dmpp) (EC 1.17.1.2), encoded by AAA028I14_CDS_1340.

Genes: AAA028I14_CDS_876, AAA028I14_CDS_1340

Subsystem: Terpenoid backbone biosynthesis